Gut microbiome atlas model msp_0601c: beta-Alanine metabolism
Organism: Anaerofustis stercorihominis (metagenomic species pangenome msp_0601c)
4 reactions.
The model file names no subsystems; reactions are grouped by the subsystem or pathway that their identifiers have in BiGG, VMH, KEGG or MetaCyc, so a group may be only a fragment of its pathway.

reaction | equation | compartment | EC | gene rule | PMID
L-Aspartate 1-carboxy-lyase | L-Aspartate + H+ => CO2 + beta-Alanine | cytosol | 4.1.1.11, 4.1.1.15 | - | -
(R)-Pantoate:beta-alanine ligase (AMP-forming) | ATP + beta-Alanine + Pantoate => PPi + AMP + PAN | cytosol | 6.3.2.1 | - | -
beta-Aminopropion aldehyde:NAD+ oxidoreductase | H2O + NAD + 3-Aminopropanal => NADH + 2 H+ + beta-Alanine | cytosol | 1.2.1.3 | - | -
Propanoyl-CoA:(acceptor) 2,3-oxidoreductase | Acrylyl-CoA + FADH2 => FAD + Propionyl-CoA | cytosol | 1.3.99.3 | - | -